Starch and sucrose metabolism in Escherichia coli str K 12 substr MG1655star
Subsystem of AGORA2 Escherichia coli str K 12 substr MG1655star, a genome-scale metabolic model of Escherichia coli str K 12 substr MG1655star, version 2.01. It holds 20 reactions and 14 genes.

1. Amylomaltase (maltotriose), EC 2.4.1.25
   Maltose + maltotriose → D-glucose + Maltotetraose  (cytosol)
   Genes: TAGB_RS17170

2. Maltose phosphorylase, EC 2.4.1.8
   Maltose + hydrogenphosphate ⇌ beta D-Glucose 1-phosphate + D-glucose  (cytosol)
   Genes: TAGB_RS06630 and TAGB_RS06630

3. alpha,alpha-Trehalose:orthophosphate beta-D-glucosyltransferase, EC 2.4.1.64
   hydrogenphosphate + Trehalose ⇌ beta D-Glucose 1-phosphate + D-glucose  (cytosol)
   Genes: TAGB_RS06630 and TAGB_RS06630

4. Amylomaltase (maltotetraose), EC 2.4.1.25
   Maltose + Maltotetraose → D-glucose + maltopentaose  (cytosol)
   Genes: TAGB_RS17170

5. Amylomaltase (maltopentaose), EC 2.4.1.25
   Maltose + maltopentaose → D-glucose + Maltohexaose  (cytosol)
   Genes: TAGB_RS17170

6. Amylomaltase (maltohexaose), EC 2.4.1.25
   Maltose + Maltohexaose → D-glucose + maltoheptaose  (cytosol)
   Genes: TAGB_RS17170

7. Maltodextrin phosphorylase (maltoheptaose), EC 2.4.1.1
   maltoheptaose + hydrogenphosphate ⇌ D-Glucose 1-phosphate + Maltohexaose  (cytosol)
   Genes: TAGB_RS17175

8. Maltodextrin phosphorylase (maltopentaose), EC 2.4.1.1
   maltopentaose + hydrogenphosphate ⇌ D-Glucose 1-phosphate + Maltotetraose  (cytosol)
   Genes: TAGB_RS17175

9. Maltodextrin phosphorylase (maltohexaose), EC 2.4.1.1
   Maltohexaose + hydrogenphosphate ⇌ D-Glucose 1-phosphate + maltopentaose  (cytosol)
   Genes: TAGB_RS17175

10. 1,4-beta-D-Glucan glucohydrolase, reversible, EC 3.2.1.21
   cellobiose + Water ⇌ 2 beta D-glucose  (cytosol)
   Genes: TAGB_RS10735

11. glycogen synthase (ADPGlc), EC 2.4.1.21
   ADP alpha-D-glucoside(2-) → ADP + Glycogen + proton  (cytosol)
   Genes: TAGB_RS17230

12. glycogen phosphorylase
   Glycogen + hydrogenphosphate → D-Glucose 1-phosphate  (cytosol)
   Genes: TAGB_RS17175 or TAGB_RS17225

13. Alpha-Glucosidase, EC 3.2.1.20
   Water + Maltose → 2 D-glucose  (cytosol)
   Genes: TAGB_RS02000

14. maltose-6-phosphate hydrolase, EC 3.2.1.122
   Water + Maltose 6-phosphate → D-Glucose 6-phosphate + D-glucose  (cytosol)

15. alpha,alpha-trehalose-phosphate synthase (UDP-forming), EC 2.4.1.15
   D-Glucose 6-phosphate + UDPglucose → proton + alpha,alpha-Trehalose 6-phosphate + UDP  (cytosol)
   Genes: TAGB_RS09560

16. trehalose-6-phosphate hydrolase, EC 3.2.1.93
   Water + alpha,alpha-Trehalose 6-phosphate → D-Glucose 6-phosphate + D-glucose  (cytosol)
   Genes: TAGB_RS21415

17. trehalose-phosphatase, EC 3.1.3.12
   Water + alpha,alpha-Trehalose 6-phosphate → hydrogenphosphate + Trehalose  (cytosol)
   Genes: TAGB_RS09565

18. Alpha, Alpha-Trehalase, EC 3.2.1.28
   Water + Trehalose → 2 D-glucose  (cytosol)
   Genes: TAGB_RS05995 or TAGB_RS17695

19. maltose O-acetyltransferase, EC 2.3.1.79
   Acetyl-CoA + Maltose ⇌ Acetyl-maltose + Coenzyme A  (cytosol)
   Genes: TAGB_RS02285

20. UDPglucose Pyrophosphohydrolase, EC 3.6.1.45, 3.6.1.8, 3.6.1.9
   Water + UDPglucose → D-Glucose 1-phosphate + 2 proton + UMP  (cytosol)
   Genes: TAGB_RS02390

Genes: TAGB_RS17170, TAGB_RS10735, TAGB_RS17175, TAGB_RS17225, TAGB_RS17230, TAGB_RS02000, TAGB_RS02285, TAGB_RS06630, TAGB_RS21415, TAGB_RS09565, TAGB_RS09560, TAGB_RS05995, TAGB_RS17695, TAGB_RS02390